# Cardiolipin Biosynthesis CL(i-12:0/a-13:0/i-17:0/i-18:0)[rac] (SMP0357164)

Organism: Homo sapiens
Category: Metabolite Pathway / Metabolic

## Description
Cardiolipin (CL) is an important component of the inner mitochondrial membrane where it constitutes about 20% of the total lipid composition. It is essential for the optimal function of numerous enzymes that are involved in mitochondrial energy metabolism (Wikipedia). Cardiolipin biosynthesis occurs mainly in the mitochondria, but there also exists an alternative synthesis route for CDP-diacylglycerol that takes place in the endoplasmic reticulum. This second route may supplement this pathway. All membrane-localized enzymes are coloured dark green in the image. First, dihydroxyacetone phosphate (or glycerone phosphate) from glycolysis is used by the cytosolic enzyme glycerol-3-phosphate dehydrogenase [NAD(+)] to synthesize sn-glycerol 3-phosphate. Second, the mitochondrial outer membrane enzyme glycerol-3-phosphate acyltransferase esterifies an acyl-group to the sn-1 position of sn-glycerol 3-phosphate to form 1-acyl-sn-glycerol 3-phosphate (lysophosphatidic acid or LPA). Third, the enzyme 1-acyl-sn-glycerol-3-phosphate acyltransferase converts LPA into phosphatidic acid (PA or 1,2-diacyl-sn-glycerol 3-phosphate) by esterifying an acyl-group to the sn-2 position of the glycerol backbone. PA is then transferred to the inner mitochondrial membrane to continue cardiolipin synthesis. Fourth, magnesium-dependent phosphatidate cytidylyltransferase catalyzes the conversion of PA into CDP-diacylglycerol. Fifth, CDP-diacylglycerol--glycerol-3-phosphate 3-phosphatidyltransferase synthesizes phosphatidylglycerophosphate (PGP). Sixth, phosphatidylglycerophosphatase and protein-tyrosine phosphatase dephosphorylates PGP to form phosphatidylglycerol (PG). Last, cardiolipin synthase catalyzes the synthesis of cardiolipin by transferring a phosphatidyl group from a second CDP-diacylglycerol to PG. It requires a divalent metal cation cofactor.

## Proteins
Glycerol-3-phosphate dehydrogenase [NAD(+)], cytoplasmic (GPD1, P21695); 1-Acyl-sn-glycerol-3-phosphate acyltransferase epsilon (AGPAT5, Q9NUQ2); Phosphatidate cytidylyltransferase 2 (CDS2, O95674); CDP-diacylglycerol--glycerol-3-phosphate 3-phosphatidyltransferase, mitochondrial (PGS1, Q32NB8); Phosphatidylglycerophosphatase and protein-tyrosine phosphatase 1 (PTPMT1, Q8WUK0); Cardiolipin synthase (CRLS1, Q9UJA2); Glycerol-3-phosphate acyltransferase

## Genes in the diagram
GPAM

## Metabolites
Anteisotridecanoyl-CoA; CDP-DG(i-12:0/a-13:0); CDP-DG(i-17:0/i-18:0); Coenzyme A; Cytidine monophosphate; Cytidine triphosphate; Dihydroxyacetone phosphate; Glycerol 3-phosphate; Hydrogen Ion; Isododecanoyl-CoA; LysoPA(i-12:0/0:0); NAD; NADH; PA(i-12:0/a-13:0); PG(16:0/16:0); PGP(i-12:0/a-13:0); Phosphate; Pyrophosphate; Water

## Reactions among these elements
1. Dihydroxyacetone phosphate + NADH => Glycerol 3-phosphate + NAD; enzyme: Glycerol-3-phosphate dehydrogenase [NAD(+)], cytoplasmic (GPD1)
2. Isododecanoyl-CoA + Glycerol 3-phosphate => Coenzyme A + LysoPA(i-12:0/0:0); enzyme: Glycerol-3-phosphate acyltransferase (GPAM)
3. LysoPA(i-12:0/0:0) + Anteisotridecanoyl-CoA => PA(i-12:0/a-13:0) + Coenzyme A; enzyme: 1-Acyl-sn-glycerol-3-phosphate acyltransferase epsilon (AGPAT5)
4. Cytidine triphosphate + PA(i-12:0/a-13:0) => Pyrophosphate + CDP-DG(i-12:0/a-13:0); enzyme: Phosphatidate cytidylyltransferase 2 (CDS2)
5. CDP-DG(i-12:0/a-13:0) + Glycerol 3-phosphate => PGP(i-12:0/a-13:0) + Cytidine monophosphate; enzyme: CDP-diacylglycerol--glycerol-3-phosphate 3-phosphatidyltransferase, mitochondrial (PGS1)

## References
PMID 16678169, PMID 21173190, PMID 22409430, PMID 16460752, PMID 24549054, PMID 7772607, PMID 14702039, PMID 17974005